Exchange and demand reactions in an organism or community that the file does not name
Subsystem of E. coli iJR904 (bioasp/meneco-pp), a genome-scale metabolic model of an organism or community that the file does not name. It holds 112 reactions.

Boundary reactions, cytosol, leaves the system: Aminoacetaldehyde; Oxamate.

Boundary reactions, extraorganism, both ways: (R)-Propane-1,2-diol; 1,4-alpha-D-glucan; 2',3'-Cyclic AMP; 2',3'-Cyclic UMP; 2,3-diaminopropionate; Meso-2,6-Diaminoheptanedioate; 3,4-Dihydroxyphenylacetaldehyde; 3 AMP C10H12N5O7P; 3 CMP C9H12N3O8P; 3-hydroxycinnamic acid; 3-Hydroxypropanoate; 3-(3-hydroxy-phenyl)propionate; 3 UMP C9H11N2O9P; 5-Dehydro-D-gluconate; 5-Methylthio-D-ribose; L-alanine-D-glutamate; N-Acetyl-D-galactosamine 1-phosphate; N-Acetyl-D-glucosamine 1-phosphate; O-Acetyl-L-serine; Silver; Agmatine; ala-B; ala-D; ala-L; all-D; N-Acetyl-D-glucosamine(anhydrous)N-Acetylmuramic acid; arab-L; Aerobactin minus Fe3; arbtn-fe3; ascb-L; asn-L; asp-L; Chloramphenicol; Core oligosaccharide lipid A diphosphate; Coprogen; cpgn-un; Cu+; cys-D; cys-L; dad-2; Decanoate (n-C10:0); DGMP C10H12N5O7P; Dihydroxyacetone; Doxorubicin; (enterobacterial common antigen)x4 core oligosaccharide lipid A; Fe(III)dicitrate; Ferric 2,3-dihydroxybenzoylserine; fe3hox-un; fecrm-un; Fe-enterobactin; Generic ferrioxamine-Fe-III; Fructoselysine; fuc-L; Fusidic acid; D-Glucose 1-phosphate; Sn-Glycero-3-phosphocholine; Glycerophosphoglycerol; Sn-Glycero-3-phospho-1-inositol; Glycerophosphoserine; gal-bD; galct-D; galctn-L; D-Glucosamine 6-phosphate; GDP C10H12N5O11P2; glc-D; D-Glucuronate 1-phosphate; glu-L; D-Glyceraldehyde; Hepta-acylated core oligosaccharide lipid A (E. coli); Hepta-acylated KDO(2)-lipid (A); Hexadecenoate (n-C16:1); hom-L; Hexanoate (n-C6:0); ile-L; IMP C10H11N4O8P; lac-D; leu-L; KDO(2)-lipid (A); Lipoate; lys-L; lyx-L; Maltopentaose; Maltotetraose; 2(alpha-D-Mannosyl)-D-glycerate; met-D; metsox-S-L; Minocycline; Myo-Inositol hexakisphosphate; S-Methyl-L-methionine; Novobiocin; Phenylacetaldehyde; phe-L; (R)-Pantothenate; pro-L; pser-L; rib-D; ser-L; Selenite; Sulfur dioxide; tartr-D; tartr-L; L-Threonine O-3-phosphate; trp-L; tyr-L; Phosphotyrosine; UDP-N-acetyl-D-glucosamine; UDP-N-acetyl-D-galactosamine; UDP-D-glucuronate; UMP C9H11N2O9P; xyl-D.